# Lysine degradation - Bifidobacterium animalis subsp. lactis CNCM I-2494
KEGG pathway bnm00310
Organism: Bifidobacterium animalis subsp. lactis CNCM I-2494 (Prokaryotes > Bacteria > Actinomycetota > Bifidobacterium)
Projected from a reference pathway through KEGG orthologs, so not all of it need apply to this organism.
Only part of this genome's gene assignments is listed here.
Class: Metabolism > Amino acid metabolism

Reactions
  Enzyme N6-(dihydrolipoyl)lysine => Enzyme N6-(lipoyl)lysine. Enzyme N6-(dihydrolipoyl)lysine + NAD+ <=> Enzyme N6-(lipoyl)lysine + NADH + H+ (R07618, EC 1.8.1.4). Catalysed by dihydrolipoyl dehydrogenase: BALAC2494_00423.
